Bacteroides_12 (cgj-tang/MAMBO_MCMC_run): Biotin metabolism
Organism: an organism or community that the file does not name
3 reactions and 4 genes.
The model file names no subsystems; reactions are grouped by the subsystem or pathway that their identifiers have in BiGG, VMH, KEGG or MetaCyc, so a group may be only a fragment of its pathway.

reaction | equation | compartment | EC | gene rule | PMID
rxn02297_c0: 6-Carboxyhexanoyl-CoA:L-alanine C-carboxyhexanoyltransferase | L-Alanine + H+ + Pimeloyl-CoA -> CoA + CO2 + 8-Amino-7-oxononanoate | cytosol_0 | 2.3.1.47 | (kb|g.244851.CDS.3804) or (kb|g.244851.CDS.3403) | -
rxn02312_c0: S-Adenosyl-L-methionine:8-amino-7-oxononanoate aminotransferase | S-Adenosyl-L-methionine + 8-Amino-7-oxononanoate <-> 7-8-Diaminononanoate + S-Adenosyl-4-methylthio-2-oxobutanoate | cytosol_0 | 2.6.1.62 | kb|g.244851.CDS.3322 | -
rxn02277_c0: 7,8-Diaminononanoate:carbon-dioxide cyclo-ligase | ATP + CO2 + 7-8-Diaminononanoate -> ADP + Phosphate + 3 H+ + Dethiobiotin | cytosol_0 | 6.3.3.3 | kb|g.244851.CDS.3932 | -

Genes: kb|g.244851.CDS.3804, kb|g.244851.CDS.3403, kb|g.244851.CDS.3932, kb|g.244851.CDS.3322